Organism: Homo sapiens

Associated metabolites:
TG(22:2(13Z,16Z)/22:4(7Z,10Z,13Z,16Z)/22:5(4Z,7Z,10Z,13Z,16Z)) (PMID 22342675); TG(22:2(13Z,16Z)/22:4(7Z,10Z,13Z,16Z)/18:3(9Z,12Z,15Z)) (PMID 22342675); TG(22:2(13Z,16Z)/22:4(7Z,10Z,13Z,16Z)/18:4(6Z,9Z,12Z,15Z)) (PMID 22342675); TG(22:2(13Z,16Z)/22:4(7Z,10Z,13Z,16Z)/20:4(8Z,11Z,14Z,17Z)) (PMID 22342675); TG(22:2(13Z,16Z)/22:4(7Z,10Z,13Z,16Z)/20:5(5Z,8Z,11Z,14Z,17Z)) (PMID 22342675); TG(22:2(13Z,16Z)/22:4(7Z,10Z,13Z,16Z)/22:5(7Z,10Z,13Z,16Z,19Z)) (PMID 22342675); TG(22:2(13Z,16Z)/22:4(7Z,10Z,13Z,16Z)/22:6(4Z,7Z,10Z,13Z,16Z,19Z)) (PMID 22342675); TG(22:2(13Z,16Z)/22:4(7Z,10Z,13Z,16Z)/O-18:0) (PMID 22342675); TG(22:2(13Z,16Z)/22:5(4Z,7Z,10Z,13Z,16Z)/22:2(13Z,16Z)) (PMID 22342675); TG(22:2(13Z,16Z)/22:5(4Z,7Z,10Z,13Z,16Z)/22:4(7Z,10Z,13Z,16Z)) (PMID 22342675); TG(22:2(13Z,16Z)/22:5(4Z,7Z,10Z,13Z,16Z)/22:5(4Z,7Z,10Z,13Z,16Z)) (PMID 22342675); TG(22:2(13Z,16Z)/22:5(4Z,7Z,10Z,13Z,16Z)/18:3(9Z,12Z,15Z)) (PMID 22342675); TG(22:2(13Z,16Z)/22:5(4Z,7Z,10Z,13Z,16Z)/18:4(6Z,9Z,12Z,15Z)) (PMID 22342675); TG(22:2(13Z,16Z)/22:5(4Z,7Z,10Z,13Z,16Z)/20:4(8Z,11Z,14Z,17Z)) (PMID 22342675); TG(22:2(13Z,16Z)/22:5(4Z,7Z,10Z,13Z,16Z)/20:5(5Z,8Z,11Z,14Z,17Z)) (PMID 22342675); TG(22:2(13Z,16Z)/22:5(4Z,7Z,10Z,13Z,16Z)/22:5(7Z,10Z,13Z,16Z,19Z)) (PMID 22342675); TG(22:2(13Z,16Z)/22:5(4Z,7Z,10Z,13Z,16Z)/22:6(4Z,7Z,10Z,13Z,16Z,19Z)) (PMID 22342675); TG(22:2(13Z,16Z)/22:5(4Z,7Z,10Z,13Z,16Z)/O-18:0) (PMID 22342675); TG(22:2(13Z,16Z)/18:3(9Z,12Z,15Z)/22:2(13Z,16Z)) (PMID 22342675); TG(22:2(13Z,16Z)/18:3(9Z,12Z,15Z)/22:4(7Z,10Z,13Z,16Z)) (PMID 22342675); TG(22:2(13Z,16Z)/18:3(9Z,12Z,15Z)/22:5(4Z,7Z,10Z,13Z,16Z)) (PMID 22342675); TG(22:2(13Z,16Z)/18:3(9Z,12Z,15Z)/18:3(9Z,12Z,15Z)) (PMID 22342675); TG(22:2(13Z,16Z)/18:3(9Z,12Z,15Z)/18:4(6Z,9Z,12Z,15Z)) (PMID 22342675); TG(22:2(13Z,16Z)/18:3(9Z,12Z,15Z)/20:4(8Z,11Z,14Z,17Z)) (PMID 22342675); TG(22:2(13Z,16Z)/18:3(9Z,12Z,15Z)/20:5(5Z,8Z,11Z,14Z,17Z)) (PMID 22342675); TG(22:2(13Z,16Z)/18:3(9Z,12Z,15Z)/22:5(7Z,10Z,13Z,16Z,19Z)) (PMID 22342675); TG(22:2(13Z,16Z)/18:3(9Z,12Z,15Z)/22:6(4Z,7Z,10Z,13Z,16Z,19Z)) (PMID 22342675); TG(22:2(13Z,16Z)/18:3(9Z,12Z,15Z)/O-18:0) (PMID 22342675); TG(22:2(13Z,16Z)/18:4(6Z,9Z,12Z,15Z)/22:2(13Z,16Z)) (PMID 22342675); TG(22:2(13Z,16Z)/18:4(6Z,9Z,12Z,15Z)/22:4(7Z,10Z,13Z,16Z)) (PMID 22342675); TG(22:2(13Z,16Z)/18:4(6Z,9Z,12Z,15Z)/22:5(4Z,7Z,10Z,13Z,16Z)) (PMID 22342675); TG(22:2(13Z,16Z)/18:4(6Z,9Z,12Z,15Z)/18:3(9Z,12Z,15Z)) (PMID 22342675); TG(22:2(13Z,16Z)/18:4(6Z,9Z,12Z,15Z)/18:4(6Z,9Z,12Z,15Z)) (PMID 22342675); TG(22:2(13Z,16Z)/18:4(6Z,9Z,12Z,15Z)/20:4(8Z,11Z,14Z,17Z)) (PMID 22342675); TG(22:2(13Z,16Z)/18:4(6Z,9Z,12Z,15Z)/20:5(5Z,8Z,11Z,14Z,17Z)) (PMID 22342675); TG(22:2(13Z,16Z)/18:4(6Z,9Z,12Z,15Z)/22:5(7Z,10Z,13Z,16Z,19Z)) (PMID 22342675); TG(22:2(13Z,16Z)/18:4(6Z,9Z,12Z,15Z)/22:6(4Z,7Z,10Z,13Z,16Z,19Z)) (PMID 22342675); TG(22:2(13Z,16Z)/18:4(6Z,9Z,12Z,15Z)/O-18:0) (PMID 22342675); TG(22:2(13Z,16Z)/20:4(8Z,11Z,14Z,17Z)/22:2(13Z,16Z)) (PMID 22342675); TG(22:2(13Z,16Z)/20:4(8Z,11Z,14Z,17Z)/22:4(7Z,10Z,13Z,16Z)) (PMID 22342675); TG(22:2(13Z,16Z)/20:4(8Z,11Z,14Z,17Z)/22:5(4Z,7Z,10Z,13Z,16Z)) (PMID 22342675); TG(22:2(13Z,16Z)/20:4(8Z,11Z,14Z,17Z)/18:3(9Z,12Z,15Z)) (PMID 22342675); TG(22:2(13Z,16Z)/20:4(8Z,11Z,14Z,17Z)/18:4(6Z,9Z,12Z,15Z)) (PMID 22342675); TG(22:2(13Z,16Z)/20:4(8Z,11Z,14Z,17Z)/20:4(8Z,11Z,14Z,17Z)) (PMID 22342675); TG(22:2(13Z,16Z)/20:4(8Z,11Z,14Z,17Z)/20:5(5Z,8Z,11Z,14Z,17Z)) (PMID 22342675); TG(22:2(13Z,16Z)/20:4(8Z,11Z,14Z,17Z)/22:5(7Z,10Z,13Z,16Z,19Z)) (PMID 22342675); TG(22:2(13Z,16Z)/20:4(8Z,11Z,14Z,17Z)/22:6(4Z,7Z,10Z,13Z,16Z,19Z)) (PMID 22342675); TG(22:2(13Z,16Z)/20:4(8Z,11Z,14Z,17Z)/O-18:0) (PMID 22342675); TG(22:2(13Z,16Z)/20:5(5Z,8Z,11Z,14Z,17Z)/22:2(13Z,16Z)) (PMID 22342675); TG(22:2(13Z,16Z)/20:5(5Z,8Z,11Z,14Z,17Z)/22:4(7Z,10Z,13Z,16Z)) (PMID 22342675); TG(22:2(13Z,16Z)/20:5(5Z,8Z,11Z,14Z,17Z)/22:5(4Z,7Z,10Z,13Z,16Z)) (PMID 22342675); TG(22:2(13Z,16Z)/20:5(5Z,8Z,11Z,14Z,17Z)/18:3(9Z,12Z,15Z)) (PMID 22342675); TG(22:2(13Z,16Z)/20:5(5Z,8Z,11Z,14Z,17Z)/18:4(6Z,9Z,12Z,15Z)) (PMID 22342675); TG(22:2(13Z,16Z)/20:5(5Z,8Z,11Z,14Z,17Z)/20:4(8Z,11Z,14Z,17Z)) (PMID 22342675); TG(22:2(13Z,16Z)/20:5(5Z,8Z,11Z,14Z,17Z)/20:5(5Z,8Z,11Z,14Z,17Z)) (PMID 22342675); TG(22:2(13Z,16Z)/20:5(5Z,8Z,11Z,14Z,17Z)/22:5(7Z,10Z,13Z,16Z,19Z)) (PMID 22342675); TG(22:2(13Z,16Z)/20:5(5Z,8Z,11Z,14Z,17Z)/22:6(4Z,7Z,10Z,13Z,16Z,19Z)) (PMID 22342675); TG(22:2(13Z,16Z)/20:5(5Z,8Z,11Z,14Z,17Z)/O-18:0) (PMID 22342675); TG(22:2(13Z,16Z)/22:5(7Z,10Z,13Z,16Z,19Z)/22:2(13Z,16Z)) (PMID 22342675); TG(22:2(13Z,16Z)/22:5(7Z,10Z,13Z,16Z,19Z)/22:4(7Z,10Z,13Z,16Z)) (PMID 22342675); TG(22:2(13Z,16Z)/22:5(7Z,10Z,13Z,16Z,19Z)/22:5(4Z,7Z,10Z,13Z,16Z)) (PMID 22342675); TG(22:2(13Z,16Z)/22:5(7Z,10Z,13Z,16Z,19Z)/18:3(9Z,12Z,15Z)) (PMID 22342675); TG(22:2(13Z,16Z)/22:5(7Z,10Z,13Z,16Z,19Z)/18:4(6Z,9Z,12Z,15Z)) (PMID 22342675); TG(22:2(13Z,16Z)/22:5(7Z,10Z,13Z,16Z,19Z)/20:4(8Z,11Z,14Z,17Z)) (PMID 22342675); TG(22:2(13Z,16Z)/22:5(7Z,10Z,13Z,16Z,19Z)/20:5(5Z,8Z,11Z,14Z,17Z)) (PMID 22342675); TG(22:2(13Z,16Z)/22:5(7Z,10Z,13Z,16Z,19Z)/22:5(7Z,10Z,13Z,16Z,19Z)) (PMID 22342675); TG(22:2(13Z,16Z)/22:5(7Z,10Z,13Z,16Z,19Z)/22:6(4Z,7Z,10Z,13Z,16Z,19Z)) (PMID 22342675); TG(22:2(13Z,16Z)/22:5(7Z,10Z,13Z,16Z,19Z)/O-18:0) (PMID 22342675); TG(22:2(13Z,16Z)/22:6(4Z,7Z,10Z,13Z,16Z,19Z)/22:2(13Z,16Z)) (PMID 22342675); TG(22:2(13Z,16Z)/22:6(4Z,7Z,10Z,13Z,16Z,19Z)/22:4(7Z,10Z,13Z,16Z)) (PMID 22342675); TG(22:2(13Z,16Z)/22:6(4Z,7Z,10Z,13Z,16Z,19Z)/22:5(4Z,7Z,10Z,13Z,16Z)) (PMID 22342675); TG(22:2(13Z,16Z)/22:6(4Z,7Z,10Z,13Z,16Z,19Z)/18:3(9Z,12Z,15Z)) (PMID 22342675); TG(22:2(13Z,16Z)/22:6(4Z,7Z,10Z,13Z,16Z,19Z)/18:4(6Z,9Z,12Z,15Z)) (PMID 22342675); TG(22:2(13Z,16Z)/22:6(4Z,7Z,10Z,13Z,16Z,19Z)/20:4(8Z,11Z,14Z,17Z)) (PMID 22342675); TG(22:2(13Z,16Z)/22:6(4Z,7Z,10Z,13Z,16Z,19Z)/20:5(5Z,8Z,11Z,14Z,17Z)) (PMID 22342675); TG(22:2(13Z,16Z)/22:6(4Z,7Z,10Z,13Z,16Z,19Z)/22:5(7Z,10Z,13Z,16Z,19Z)) (PMID 22342675); TG(22:2(13Z,16Z)/22:6(4Z,7Z,10Z,13Z,16Z,19Z)/22:6(4Z,7Z,10Z,13Z,16Z,19Z)) (PMID 22342675); TG(22:2(13Z,16Z)/22:6(4Z,7Z,10Z,13Z,16Z,19Z)/O-18:0) (PMID 22342675); TG(22:2(13Z,16Z)/O-18:0/22:2(13Z,16Z)) (PMID 22342675); TG(22:2(13Z,16Z)/O-18:0/22:4(7Z,10Z,13Z,16Z)) (PMID 22342675); TG(22:2(13Z,16Z)/O-18:0/22:5(4Z,7Z,10Z,13Z,16Z)) (PMID 22342675); TG(22:2(13Z,16Z)/O-18:0/18:3(9Z,12Z,15Z)) (PMID 22342675); TG(22:2(13Z,16Z)/O-18:0/18:4(6Z,9Z,12Z,15Z)) (PMID 22342675); TG(22:2(13Z,16Z)/O-18:0/20:4(8Z,11Z,14Z,17Z)) (PMID 22342675); TG(22:2(13Z,16Z)/O-18:0/20:5(5Z,8Z,11Z,14Z,17Z)) (PMID 22342675); TG(22:2(13Z,16Z)/O-18:0/22:5(7Z,10Z,13Z,16Z,19Z)) (PMID 22342675); TG(22:2(13Z,16Z)/O-18:0/22:6(4Z,7Z,10Z,13Z,16Z,19Z)) (PMID 22342675); TG(22:4(7Z,10Z,13Z,16Z)/14:0/22:4(7Z,10Z,13Z,16Z)) (PMID 22342675); TG(22:4(7Z,10Z,13Z,16Z)/14:0/22:5(4Z,7Z,10Z,13Z,16Z)) (PMID 22342675); TG(22:4(7Z,10Z,13Z,16Z)/14:0/18:3(9Z,12Z,15Z)) (PMID 22342675); TG(22:4(7Z,10Z,13Z,16Z)/14:0/18:4(6Z,9Z,12Z,15Z)) (PMID 22342675); TG(22:4(7Z,10Z,13Z,16Z)/14:0/20:4(8Z,11Z,14Z,17Z)) (PMID 22342675); TG(22:4(7Z,10Z,13Z,16Z)/14:0/20:5(5Z,8Z,11Z,14Z,17Z)) (PMID 22342675); TG(22:4(7Z,10Z,13Z,16Z)/14:0/22:5(7Z,10Z,13Z,16Z,19Z)) (PMID 22342675); TG(22:4(7Z,10Z,13Z,16Z)/14:0/22:6(4Z,7Z,10Z,13Z,16Z,19Z)) (PMID 22342675); TG(22:4(7Z,10Z,13Z,16Z)/14:0/O-18:0) (PMID 22342675); TG(22:4(7Z,10Z,13Z,16Z)/15:0/22:4(7Z,10Z,13Z,16Z)) (PMID 22342675); TG(22:4(7Z,10Z,13Z,16Z)/15:0/22:5(4Z,7Z,10Z,13Z,16Z)) (PMID 22342675); TG(22:4(7Z,10Z,13Z,16Z)/15:0/18:3(9Z,12Z,15Z)) (PMID 22342675); TG(22:4(7Z,10Z,13Z,16Z)/15:0/18:4(6Z,9Z,12Z,15Z)) (PMID 22342675); TG(22:4(7Z,10Z,13Z,16Z)/15:0/20:4(8Z,11Z,14Z,17Z)) (PMID 22342675); TG(22:4(7Z,10Z,13Z,16Z)/15:0/20:5(5Z,8Z,11Z,14Z,17Z)) (PMID 22342675); TG(22:4(7Z,10Z,13Z,16Z)/15:0/22:5(7Z,10Z,13Z,16Z,19Z)) (PMID 22342675); TG(22:4(7Z,10Z,13Z,16Z)/15:0/22:6(4Z,7Z,10Z,13Z,16Z,19Z)) (PMID 22342675); TG(22:4(7Z,10Z,13Z,16Z)/15:0/O-18:0) (PMID 22342675); TG(22:4(7Z,10Z,13Z,16Z)/16:0/22:4(7Z,10Z,13Z,16Z)) (PMID 22342675); TG(22:4(7Z,10Z,13Z,16Z)/16:0/22:5(4Z,7Z,10Z,13Z,16Z)) (PMID 22342675); TG(22:4(7Z,10Z,13Z,16Z)/16:0/18:3(9Z,12Z,15Z)) (PMID 22342675); TG(22:4(7Z,10Z,13Z,16Z)/16:0/18:4(6Z,9Z,12Z,15Z)) (PMID 22342675); TG(22:4(7Z,10Z,13Z,16Z)/16:0/20:4(8Z,11Z,14Z,17Z)) (PMID 22342675); TG(22:4(7Z,10Z,13Z,16Z)/16:0/20:5(5Z,8Z,11Z,14Z,17Z)) (PMID 22342675); TG(22:4(7Z,10Z,13Z,16Z)/16:0/22:5(7Z,10Z,13Z,16Z,19Z)) (PMID 22342675); TG(22:4(7Z,10Z,13Z,16Z)/16:0/22:6(4Z,7Z,10Z,13Z,16Z,19Z)) (PMID 22342675); TG(22:4(7Z,10Z,13Z,16Z)/16:0/O-18:0) (PMID 22342675); TG(22:4(7Z,10Z,13Z,16Z)/18:0/22:4(7Z,10Z,13Z,16Z)) (PMID 22342675); TG(22:4(7Z,10Z,13Z,16Z)/18:0/22:5(4Z,7Z,10Z,13Z,16Z)) (PMID 22342675); TG(22:4(7Z,10Z,13Z,16Z)/18:0/18:3(9Z,12Z,15Z)) (PMID 22342675); TG(22:4(7Z,10Z,13Z,16Z)/18:0/18:4(6Z,9Z,12Z,15Z)) (PMID 22342675); TG(22:4(7Z,10Z,13Z,16Z)/18:0/20:4(8Z,11Z,14Z,17Z)) (PMID 22342675); TG(22:4(7Z,10Z,13Z,16Z)/18:0/20:5(5Z,8Z,11Z,14Z,17Z)) (PMID 22342675); TG(22:4(7Z,10Z,13Z,16Z)/18:0/22:5(7Z,10Z,13Z,16Z,19Z)) (PMID 22342675); TG(22:4(7Z,10Z,13Z,16Z)/18:0/22:6(4Z,7Z,10Z,13Z,16Z,19Z)) (PMID 22342675); TG(22:4(7Z,10Z,13Z,16Z)/18:0/O-18:0) (PMID 22342675); TG(22:4(7Z,10Z,13Z,16Z)/20:0/22:4(7Z,10Z,13Z,16Z)) (PMID 22342675); TG(22:4(7Z,10Z,13Z,16Z)/20:0/22:5(4Z,7Z,10Z,13Z,16Z)) (PMID 22342675); TG(22:4(7Z,10Z,13Z,16Z)/20:0/18:3(9Z,12Z,15Z)) (PMID 22342675); TG(22:4(7Z,10Z,13Z,16Z)/20:0/18:4(6Z,9Z,12Z,15Z)) (PMID 22342675); TG(22:4(7Z,10Z,13Z,16Z)/20:0/20:4(8Z,11Z,14Z,17Z)) (PMID 22342675); TG(22:4(7Z,10Z,13Z,16Z)/20:0/20:5(5Z,8Z,11Z,14Z,17Z)) (PMID 22342675); TG(22:4(7Z,10Z,13Z,16Z)/20:0/22:5(7Z,10Z,13Z,16Z,19Z)) (PMID 22342675); TG(22:4(7Z,10Z,13Z,16Z)/20:0/22:6(4Z,7Z,10Z,13Z,16Z,19Z)) (PMID 22342675); TG(22:4(7Z,10Z,13Z,16Z)/20:0/O-18:0) (PMID 22342675); TG(22:4(7Z,10Z,13Z,16Z)/22:0/22:4(7Z,10Z,13Z,16Z)) (PMID 22342675); TG(22:4(7Z,10Z,13Z,16Z)/22:0/22:5(4Z,7Z,10Z,13Z,16Z)) (PMID 22342675); TG(22:4(7Z,10Z,13Z,16Z)/22:0/18:3(9Z,12Z,15Z)) (PMID 22342675); TG(22:4(7Z,10Z,13Z,16Z)/22:0/18:4(6Z,9Z,12Z,15Z)) (PMID 22342675); TG(22:4(7Z,10Z,13Z,16Z)/22:0/20:4(8Z,11Z,14Z,17Z)) (PMID 22342675); TG(22:4(7Z,10Z,13Z,16Z)/22:0/20:5(5Z,8Z,11Z,14Z,17Z)) (PMID 22342675); TG(22:4(7Z,10Z,13Z,16Z)/22:0/22:5(7Z,10Z,13Z,16Z,19Z)) (PMID 22342675); TG(22:4(7Z,10Z,13Z,16Z)/22:0/22:6(4Z,7Z,10Z,13Z,16Z,19Z)) (PMID 22342675); TG(22:4(7Z,10Z,13Z,16Z)/22:0/O-18:0) (PMID 22342675); TG(22:4(7Z,10Z,13Z,16Z)/24:0/22:4(7Z,10Z,13Z,16Z)) (PMID 22342675); TG(22:4(7Z,10Z,13Z,16Z)/24:0/22:5(4Z,7Z,10Z,13Z,16Z)) (PMID 22342675); TG(22:4(7Z,10Z,13Z,16Z)/24:0/18:3(9Z,12Z,15Z)) (PMID 22342675); TG(22:4(7Z,10Z,13Z,16Z)/24:0/18:4(6Z,9Z,12Z,15Z)) (PMID 22342675); TG(22:4(7Z,10Z,13Z,16Z)/24:0/20:4(8Z,11Z,14Z,17Z)) (PMID 22342675); TG(22:4(7Z,10Z,13Z,16Z)/24:0/20:5(5Z,8Z,11Z,14Z,17Z)) (PMID 22342675); TG(22:4(7Z,10Z,13Z,16Z)/24:0/22:5(7Z,10Z,13Z,16Z,19Z)) (PMID 22342675); TG(22:4(7Z,10Z,13Z,16Z)/24:0/22:6(4Z,7Z,10Z,13Z,16Z,19Z)) (PMID 22342675); TG(22:4(7Z,10Z,13Z,16Z)/24:0/O-18:0) (PMID 22342675); TG(22:4(7Z,10Z,13Z,16Z)/14:1(9Z)/22:4(7Z,10Z,13Z,16Z)) (PMID 22342675); TG(22:4(7Z,10Z,13Z,16Z)/14:1(9Z)/22:5(4Z,7Z,10Z,13Z,16Z)) (PMID 22342675); TG(22:4(7Z,10Z,13Z,16Z)/14:1(9Z)/18:3(9Z,12Z,15Z)) (PMID 22342675); TG(22:4(7Z,10Z,13Z,16Z)/14:1(9Z)/18:4(6Z,9Z,12Z,15Z)) (PMID 22342675); TG(22:4(7Z,10Z,13Z,16Z)/14:1(9Z)/20:4(8Z,11Z,14Z,17Z)) (PMID 22342675); TG(22:4(7Z,10Z,13Z,16Z)/14:1(9Z)/20:5(5Z,8Z,11Z,14Z,17Z)) (PMID 22342675); TG(22:4(7Z,10Z,13Z,16Z)/14:1(9Z)/22:5(7Z,10Z,13Z,16Z,19Z)) (PMID 22342675); TG(22:4(7Z,10Z,13Z,16Z)/14:1(9Z)/22:6(4Z,7Z,10Z,13Z,16Z,19Z)) (PMID 22342675); TG(22:4(7Z,10Z,13Z,16Z)/14:1(9Z)/O-18:0) (PMID 22342675); TG(22:4(7Z,10Z,13Z,16Z)/16:1(9Z)/22:4(7Z,10Z,13Z,16Z)) (PMID 22342675); TG(22:4(7Z,10Z,13Z,16Z)/16:1(9Z)/22:5(4Z,7Z,10Z,13Z,16Z)) (PMID 22342675); TG(22:4(7Z,10Z,13Z,16Z)/16:1(9Z)/18:3(9Z,12Z,15Z)) (PMID 22342675); TG(22:4(7Z,10Z,13Z,16Z)/16:1(9Z)/18:4(6Z,9Z,12Z,15Z)) (PMID 22342675); TG(22:4(7Z,10Z,13Z,16Z)/16:1(9Z)/20:4(8Z,11Z,14Z,17Z)) (PMID 22342675); TG(22:4(7Z,10Z,13Z,16Z)/16:1(9Z)/20:5(5Z,8Z,11Z,14Z,17Z)) (PMID 22342675); TG(22:4(7Z,10Z,13Z,16Z)/16:1(9Z)/22:5(7Z,10Z,13Z,16Z,19Z)) (PMID 22342675); TG(22:4(7Z,10Z,13Z,16Z)/16:1(9Z)/22:6(4Z,7Z,10Z,13Z,16Z,19Z)) (PMID 22342675); TG(22:4(7Z,10Z,13Z,16Z)/16:1(9Z)/O-18:0) (PMID 22342675); TG(22:4(7Z,10Z,13Z,16Z)/18:1(11Z)/22:4(7Z,10Z,13Z,16Z)) (PMID 22342675); TG(22:4(7Z,10Z,13Z,16Z)/18:1(11Z)/22:5(4Z,7Z,10Z,13Z,16Z)) (PMID 22342675); TG(22:4(7Z,10Z,13Z,16Z)/18:1(11Z)/18:3(9Z,12Z,15Z)) (PMID 22342675); TG(22:4(7Z,10Z,13Z,16Z)/18:1(11Z)/18:4(6Z,9Z,12Z,15Z)) (PMID 22342675); TG(22:4(7Z,10Z,13Z,16Z)/18:1(11Z)/20:4(8Z,11Z,14Z,17Z)) (PMID 22342675); TG(22:4(7Z,10Z,13Z,16Z)/18:1(11Z)/20:5(5Z,8Z,11Z,14Z,17Z)) (PMID 22342675); TG(22:4(7Z,10Z,13Z,16Z)/18:1(11Z)/22:5(7Z,10Z,13Z,16Z,19Z)) (PMID 22342675); TG(22:4(7Z,10Z,13Z,16Z)/18:1(11Z)/22:6(4Z,7Z,10Z,13Z,16Z,19Z)) (PMID 22342675); TG(22:4(7Z,10Z,13Z,16Z)/18:1(11Z)/O-18:0) (PMID 22342675); TG(22:4(7Z,10Z,13Z,16Z)/18:1(9Z)/22:4(7Z,10Z,13Z,16Z)) (PMID 22342675); TG(22:4(7Z,10Z,13Z,16Z)/18:1(9Z)/22:5(4Z,7Z,10Z,13Z,16Z)) (PMID 22342675); TG(22:4(7Z,10Z,13Z,16Z)/18:1(9Z)/18:3(9Z,12Z,15Z)) (PMID 22342675); TG(22:4(7Z,10Z,13Z,16Z)/18:1(9Z)/18:4(6Z,9Z,12Z,15Z)) (PMID 22342675); TG(22:4(7Z,10Z,13Z,16Z)/18:1(9Z)/20:4(8Z,11Z,14Z,17Z)) (PMID 22342675); TG(22:4(7Z,10Z,13Z,16Z)/18:1(9Z)/20:5(5Z,8Z,11Z,14Z,17Z)) (PMID 22342675); TG(22:4(7Z,10Z,13Z,16Z)/18:1(9Z)/22:5(7Z,10Z,13Z,16Z,19Z)) (PMID 22342675); TG(22:4(7Z,10Z,13Z,16Z)/18:1(9Z)/22:6(4Z,7Z,10Z,13Z,16Z,19Z)) (PMID 22342675); TG(22:4(7Z,10Z,13Z,16Z)/18:1(9Z)/O-18:0) (PMID 22342675); TG(22:4(7Z,10Z,13Z,16Z)/20:1(11Z)/22:4(7Z,10Z,13Z,16Z)) (PMID 22342675); TG(22:4(7Z,10Z,13Z,16Z)/20:1(11Z)/22:5(4Z,7Z,10Z,13Z,16Z)) (PMID 22342675); TG(22:4(7Z,10Z,13Z,16Z)/20:1(11Z)/18:3(9Z,12Z,15Z)) (PMID 22342675); TG(22:4(7Z,10Z,13Z,16Z)/20:1(11Z)/18:4(6Z,9Z,12Z,15Z)) (PMID 22342675); TG(22:4(7Z,10Z,13Z,16Z)/20:1(11Z)/20:4(8Z,11Z,14Z,17Z)) (PMID 22342675); TG(22:4(7Z,10Z,13Z,16Z)/20:1(11Z)/20:5(5Z,8Z,11Z,14Z,17Z)) (PMID 22342675); TG(22:4(7Z,10Z,13Z,16Z)/20:1(11Z)/22:5(7Z,10Z,13Z,16Z,19Z)) (PMID 22342675); TG(22:4(7Z,10Z,13Z,16Z)/20:1(11Z)/22:6(4Z,7Z,10Z,13Z,16Z,19Z)) (PMID 22342675); TG(22:4(7Z,10Z,13Z,16Z)/20:1(11Z)/O-18:0) (PMID 22342675); TG(22:4(7Z,10Z,13Z,16Z)/20:3(5Z,8Z,11Z)/22:4(7Z,10Z,13Z,16Z)) (PMID 22342675); TG(22:4(7Z,10Z,13Z,16Z)/20:3(5Z,8Z,11Z)/22:5(4Z,7Z,10Z,13Z,16Z)) (PMID 22342675); TG(22:4(7Z,10Z,13Z,16Z)/20:3(5Z,8Z,11Z)/18:3(9Z,12Z,15Z)) (PMID 22342675); TG(22:4(7Z,10Z,13Z,16Z)/20:3(5Z,8Z,11Z)/18:4(6Z,9Z,12Z,15Z)) (PMID 22342675); TG(22:4(7Z,10Z,13Z,16Z)/20:3(5Z,8Z,11Z)/20:4(8Z,11Z,14Z,17Z)) (PMID 22342675); TG(22:4(7Z,10Z,13Z,16Z)/20:3(5Z,8Z,11Z)/20:5(5Z,8Z,11Z,14Z,17Z)) (PMID 22342675); TG(22:4(7Z,10Z,13Z,16Z)/20:3(5Z,8Z,11Z)/22:5(7Z,10Z,13Z,16Z,19Z)) (PMID 22342675); TG(22:4(7Z,10Z,13Z,16Z)/20:3(5Z,8Z,11Z)/22:6(4Z,7Z,10Z,13Z,16Z,19Z)) (PMID 22342675); TG(22:4(7Z,10Z,13Z,16Z)/20:3(5Z,8Z,11Z)/O-18:0) (PMID 22342675); TG(22:4(7Z,10Z,13Z,16Z)/22:1(13Z)/22:4(7Z,10Z,13Z,16Z)) (PMID 22342675); TG(22:4(7Z,10Z,13Z,16Z)/22:1(13Z)/22:5(4Z,7Z,10Z,13Z,16Z)) (PMID 22342675); TG(22:4(7Z,10Z,13Z,16Z)/22:1(13Z)/18:3(9Z,12Z,15Z)) (PMID 22342675); TG(22:4(7Z,10Z,13Z,16Z)/22:1(13Z)/18:4(6Z,9Z,12Z,15Z)) (PMID 22342675); TG(22:4(7Z,10Z,13Z,16Z)/22:1(13Z)/20:4(8Z,11Z,14Z,17Z)) (PMID 22342675); TG(22:4(7Z,10Z,13Z,16Z)/22:1(13Z)/20:5(5Z,8Z,11Z,14Z,17Z)) (PMID 22342675); TG(22:4(7Z,10Z,13Z,16Z)/22:1(13Z)/22:5(7Z,10Z,13Z,16Z,19Z)) (PMID 22342675); TG(22:4(7Z,10Z,13Z,16Z)/22:1(13Z)/22:6(4Z,7Z,10Z,13Z,16Z,19Z)) (PMID 22342675); TG(22:4(7Z,10Z,13Z,16Z)/22:1(13Z)/O-18:0) (PMID 22342675); TG(22:4(7Z,10Z,13Z,16Z)/24:1(15Z)/22:4(7Z,10Z,13Z,16Z)) (PMID 22342675); TG(22:4(7Z,10Z,13Z,16Z)/24:1(15Z)/22:5(4Z,7Z,10Z,13Z,16Z)) (PMID 22342675); TG(22:4(7Z,10Z,13Z,16Z)/24:1(15Z)/18:3(9Z,12Z,15Z)) (PMID 22342675); TG(22:4(7Z,10Z,13Z,16Z)/24:1(15Z)/18:4(6Z,9Z,12Z,15Z)) (PMID 22342675); TG(22:4(7Z,10Z,13Z,16Z)/24:1(15Z)/20:4(8Z,11Z,14Z,17Z)) (PMID 22342675); TG(22:4(7Z,10Z,13Z,16Z)/24:1(15Z)/20:5(5Z,8Z,11Z,14Z,17Z)) (PMID 22342675); TG(22:4(7Z,10Z,13Z,16Z)/24:1(15Z)/22:5(7Z,10Z,13Z,16Z,19Z)) (PMID 22342675); TG(22:4(7Z,10Z,13Z,16Z)/24:1(15Z)/22:6(4Z,7Z,10Z,13Z,16Z,19Z)) (PMID 22342675); TG(22:4(7Z,10Z,13Z,16Z)/24:1(15Z)/O-18:0) (PMID 22342675); TG(22:4(7Z,10Z,13Z,16Z)/18:2(9Z,12Z)/22:4(7Z,10Z,13Z,16Z)) (PMID 22342675); TG(22:4(7Z,10Z,13Z,16Z)/18:2(9Z,12Z)/22:5(4Z,7Z,10Z,13Z,16Z)) (PMID 22342675); TG(22:4(7Z,10Z,13Z,16Z)/18:2(9Z,12Z)/18:3(9Z,12Z,15Z)) (PMID 22342675); TG(22:4(7Z,10Z,13Z,16Z)/18:2(9Z,12Z)/18:4(6Z,9Z,12Z,15Z)) (PMID 22342675); TG(22:4(7Z,10Z,13Z,16Z)/18:2(9Z,12Z)/20:4(8Z,11Z,14Z,17Z)) (PMID 22342675); TG(22:4(7Z,10Z,13Z,16Z)/18:2(9Z,12Z)/20:5(5Z,8Z,11Z,14Z,17Z)) (PMID 22342675); TG(22:4(7Z,10Z,13Z,16Z)/18:2(9Z,12Z)/22:5(7Z,10Z,13Z,16Z,19Z)) (PMID 22342675); TG(22:4(7Z,10Z,13Z,16Z)/18:2(9Z,12Z)/22:6(4Z,7Z,10Z,13Z,16Z,19Z)) (PMID 22342675); TG(22:4(7Z,10Z,13Z,16Z)/18:2(9Z,12Z)/O-18:0) (PMID 22342675); TG(22:4(7Z,10Z,13Z,16Z)/18:3(6Z,9Z,12Z)/22:4(7Z,10Z,13Z,16Z)) (PMID 22342675); TG(22:4(7Z,10Z,13Z,16Z)/18:3(6Z,9Z,12Z)/22:5(4Z,7Z,10Z,13Z,16Z)) (PMID 22342675); TG(22:4(7Z,10Z,13Z,16Z)/18:3(6Z,9Z,12Z)/18:3(9Z,12Z,15Z)) (PMID 22342675); TG(22:4(7Z,10Z,13Z,16Z)/18:3(6Z,9Z,12Z)/18:4(6Z,9Z,12Z,15Z)) (PMID 22342675); TG(22:4(7Z,10Z,13Z,16Z)/18:3(6Z,9Z,12Z)/20:4(8Z,11Z,14Z,17Z)) (PMID 22342675); TG(22:4(7Z,10Z,13Z,16Z)/18:3(6Z,9Z,12Z)/20:5(5Z,8Z,11Z,14Z,17Z)) (PMID 22342675); TG(22:4(7Z,10Z,13Z,16Z)/18:3(6Z,9Z,12Z)/22:5(7Z,10Z,13Z,16Z,19Z)) (PMID 22342675); TG(22:4(7Z,10Z,13Z,16Z)/18:3(6Z,9Z,12Z)/22:6(4Z,7Z,10Z,13Z,16Z,19Z)) (PMID 22342675); TG(22:4(7Z,10Z,13Z,16Z)/18:3(6Z,9Z,12Z)/O-18:0) (PMID 22342675); TG(22:4(7Z,10Z,13Z,16Z)/20:2n6/22:4(7Z,10Z,13Z,16Z)) (PMID 22342675); TG(22:4(7Z,10Z,13Z,16Z)/20:2n6/22:5(4Z,7Z,10Z,13Z,16Z)) (PMID 22342675); TG(22:4(7Z,10Z,13Z,16Z)/20:2n6/18:3(9Z,12Z,15Z)) (PMID 22342675); TG(22:4(7Z,10Z,13Z,16Z)/20:2n6/18:4(6Z,9Z,12Z,15Z)) (PMID 22342675); TG(22:4(7Z,10Z,13Z,16Z)/20:2n6/20:4(8Z,11Z,14Z,17Z)) (PMID 22342675); TG(22:4(7Z,10Z,13Z,16Z)/20:2n6/20:5(5Z,8Z,11Z,14Z,17Z)) (PMID 22342675); TG(22:4(7Z,10Z,13Z,16Z)/20:2n6/22:5(7Z,10Z,13Z,16Z,19Z)) (PMID 22342675); TG(22:4(7Z,10Z,13Z,16Z)/20:2n6/22:6(4Z,7Z,10Z,13Z,16Z,19Z)) (PMID 22342675); TG(22:4(7Z,10Z,13Z,16Z)/20:2n6/O-18:0) (PMID 22342675); TG(22:4(7Z,10Z,13Z,16Z)/20:3n6/22:4(7Z,10Z,13Z,16Z)) (PMID 22342675); TG(22:4(7Z,10Z,13Z,16Z)/20:3n6/22:5(4Z,7Z,10Z,13Z,16Z)) (PMID 22342675); TG(22:4(7Z,10Z,13Z,16Z)/20:3n6/18:3(9Z,12Z,15Z)) (PMID 22342675); TG(22:4(7Z,10Z,13Z,16Z)/20:3n6/18:4(6Z,9Z,12Z,15Z)) (PMID 22342675); TG(22:4(7Z,10Z,13Z,16Z)/20:3n6/20:4(8Z,11Z,14Z,17Z)) (PMID 22342675); TG(22:4(7Z,10Z,13Z,16Z)/20:3n6/20:5(5Z,8Z,11Z,14Z,17Z)) (PMID 22342675); TG(22:4(7Z,10Z,13Z,16Z)/20:3n6/22:5(7Z,10Z,13Z,16Z,19Z)) (PMID 22342675); TG(22:4(7Z,10Z,13Z,16Z)/20:3n6/22:6(4Z,7Z,10Z,13Z,16Z,19Z)) (PMID 22342675); TG(22:4(7Z,10Z,13Z,16Z)/20:3n6/O-18:0) (PMID 22342675); TG(22:4(7Z,10Z,13Z,16Z)/20:4(5Z,8Z,11Z,14Z)/22:4(7Z,10Z,13Z,16Z)) (PMID 22342675); TG(22:4(7Z,10Z,13Z,16Z)/20:4(5Z,8Z,11Z,14Z)/22:5(4Z,7Z,10Z,13Z,16Z)) (PMID 22342675); TG(22:4(7Z,10Z,13Z,16Z)/20:4(5Z,8Z,11Z,14Z)/18:3(9Z,12Z,15Z)) (PMID 22342675); TG(22:4(7Z,10Z,13Z,16Z)/20:4(5Z,8Z,11Z,14Z)/18:4(6Z,9Z,12Z,15Z)) (PMID 22342675); TG(22:4(7Z,10Z,13Z,16Z)/20:4(5Z,8Z,11Z,14Z)/20:4(8Z,11Z,14Z,17Z)) (PMID 22342675); TG(22:4(7Z,10Z,13Z,16Z)/20:4(5Z,8Z,11Z,14Z)/20:5(5Z,8Z,11Z,14Z,17Z)) (PMID 22342675); TG(22:4(7Z,10Z,13Z,16Z)/20:4(5Z,8Z,11Z,14Z)/22:5(7Z,10Z,13Z,16Z,19Z)) (PMID 22342675); TG(22:4(7Z,10Z,13Z,16Z)/20:4(5Z,8Z,11Z,14Z)/22:6(4Z,7Z,10Z,13Z,16Z,19Z)) (PMID 22342675); TG(22:4(7Z,10Z,13Z,16Z)/20:4(5Z,8Z,11Z,14Z)/O-18:0) (PMID 22342675); TG(22:4(7Z,10Z,13Z,16Z)/22:2(13Z,16Z)/22:4(7Z,10Z,13Z,16Z)) (PMID 22342675); TG(22:4(7Z,10Z,13Z,16Z)/22:2(13Z,16Z)/22:5(4Z,7Z,10Z,13Z,16Z)) (PMID 22342675); TG(22:4(7Z,10Z,13Z,16Z)/22:2(13Z,16Z)/18:3(9Z,12Z,15Z)) (PMID 22342675); TG(22:4(7Z,10Z,13Z,16Z)/22:2(13Z,16Z)/18:4(6Z,9Z,12Z,15Z)) (PMID 22342675); TG(22:4(7Z,10Z,13Z,16Z)/22:2(13Z,16Z)/20:4(8Z,11Z,14Z,17Z)) (PMID 22342675); TG(22:4(7Z,10Z,13Z,16Z)/22:2(13Z,16Z)/20:5(5Z,8Z,11Z,14Z,17Z)) (PMID 22342675); TG(22:4(7Z,10Z,13Z,16Z)/22:2(13Z,16Z)/22:5(7Z,10Z,13Z,16Z,19Z)) (PMID 22342675); TG(22:4(7Z,10Z,13Z,16Z)/22:2(13Z,16Z)/22:6(4Z,7Z,10Z,13Z,16Z,19Z)) (PMID 22342675); TG(22:4(7Z,10Z,13Z,16Z)/22:2(13Z,16Z)/O-18:0) (PMID 22342675); TG(22:4(7Z,10Z,13Z,16Z)/22:4(7Z,10Z,13Z,16Z)/22:4(7Z,10Z,13Z,16Z)) (PMID 22342675); TG(22:4(7Z,10Z,13Z,16Z)/22:4(7Z,10Z,13Z,16Z)/22:5(4Z,7Z,10Z,13Z,16Z)) (PMID 22342675); TG(22:4(7Z,10Z,13Z,16Z)/22:4(7Z,10Z,13Z,16Z)/18:3(9Z,12Z,15Z)) (PMID 22342675); TG(22:4(7Z,10Z,13Z,16Z)/22:4(7Z,10Z,13Z,16Z)/18:4(6Z,9Z,12Z,15Z)) (PMID 22342675); TG(22:4(7Z,10Z,13Z,16Z)/22:4(7Z,10Z,13Z,16Z)/20:4(8Z,11Z,14Z,17Z)) (PMID 22342675); TG(22:4(7Z,10Z,13Z,16Z)/22:4(7Z,10Z,13Z,16Z)/20:5(5Z,8Z,11Z,14Z,17Z)) (PMID 22342675); TG(22:4(7Z,10Z,13Z,16Z)/22:4(7Z,10Z,13Z,16Z)/22:5(7Z,10Z,13Z,16Z,19Z)) (PMID 22342675); TG(22:4(7Z,10Z,13Z,16Z)/22:4(7Z,10Z,13Z,16Z)/22:6(4Z,7Z,10Z,13Z,16Z,19Z)) (PMID 22342675); TG(22:4(7Z,10Z,13Z,16Z)/22:4(7Z,10Z,13Z,16Z)/O-18:0) (PMID 22342675); TG(22:4(7Z,10Z,13Z,16Z)/22:5(4Z,7Z,10Z,13Z,16Z)/22:4(7Z,10Z,13Z,16Z)) (PMID 22342675); TG(22:4(7Z,10Z,13Z,16Z)/22:5(4Z,7Z,10Z,13Z,16Z)/22:5(4Z,7Z,10Z,13Z,16Z)) (PMID 22342675); TG(22:4(7Z,10Z,13Z,16Z)/22:5(4Z,7Z,10Z,13Z,16Z)/18:3(9Z,12Z,15Z)) (PMID 22342675); TG(22:4(7Z,10Z,13Z,16Z)/22:5(4Z,7Z,10Z,13Z,16Z)/18:4(6Z,9Z,12Z,15Z)) (PMID 22342675); TG(22:4(7Z,10Z,13Z,16Z)/22:5(4Z,7Z,10Z,13Z,16Z)/20:4(8Z,11Z,14Z,17Z)) (PMID 22342675); TG(22:4(7Z,10Z,13Z,16Z)/22:5(4Z,7Z,10Z,13Z,16Z)/20:5(5Z,8Z,11Z,14Z,17Z)) (PMID 22342675); TG(22:4(7Z,10Z,13Z,16Z)/22:5(4Z,7Z,10Z,13Z,16Z)/22:5(7Z,10Z,13Z,16Z,19Z)) (PMID 22342675); TG(22:4(7Z,10Z,13Z,16Z)/22:5(4Z,7Z,10Z,13Z,16Z)/22:6(4Z,7Z,10Z,13Z,16Z,19Z)) (PMID 22342675); TG(22:4(7Z,10Z,13Z,16Z)/22:5(4Z,7Z,10Z,13Z,16Z)/O-18:0) (PMID 22342675); TG(22:4(7Z,10Z,13Z,16Z)/18:3(9Z,12Z,15Z)/22:4(7Z,10Z,13Z,16Z)) (PMID 22342675); TG(22:4(7Z,10Z,13Z,16Z)/18:3(9Z,12Z,15Z)/22:5(4Z,7Z,10Z,13Z,16Z)) (PMID 22342675); TG(22:4(7Z,10Z,13Z,16Z)/18:3(9Z,12Z,15Z)/18:3(9Z,12Z,15Z)) (PMID 22342675); TG(22:4(7Z,10Z,13Z,16Z)/18:3(9Z,12Z,15Z)/18:4(6Z,9Z,12Z,15Z)) (PMID 22342675); TG(22:4(7Z,10Z,13Z,16Z)/18:3(9Z,12Z,15Z)/20:4(8Z,11Z,14Z,17Z)) (PMID 22342675); TG(22:4(7Z,10Z,13Z,16Z)/18:3(9Z,12Z,15Z)/20:5(5Z,8Z,11Z,14Z,17Z)) (PMID 22342675); TG(22:4(7Z,10Z,13Z,16Z)/18:3(9Z,12Z,15Z)/22:5(7Z,10Z,13Z,16Z,19Z)) (PMID 22342675); TG(22:4(7Z,10Z,13Z,16Z)/18:3(9Z,12Z,15Z)/22:6(4Z,7Z,10Z,13Z,16Z,19Z)) (PMID 22342675); TG(22:4(7Z,10Z,13Z,16Z)/18:3(9Z,12Z,15Z)/O-18:0) (PMID 22342675); TG(22:4(7Z,10Z,13Z,16Z)/18:4(6Z,9Z,12Z,15Z)/22:4(7Z,10Z,13Z,16Z)) (PMID 22342675); TG(22:4(7Z,10Z,13Z,16Z)/18:4(6Z,9Z,12Z,15Z)/22:5(4Z,7Z,10Z,13Z,16Z)) (PMID 22342675); TG(22:4(7Z,10Z,13Z,16Z)/18:4(6Z,9Z,12Z,15Z)/18:3(9Z,12Z,15Z)) (PMID 22342675); TG(22:4(7Z,10Z,13Z,16Z)/18:4(6Z,9Z,12Z,15Z)/18:4(6Z,9Z,12Z,15Z)) (PMID 22342675); TG(22:4(7Z,10Z,13Z,16Z)/18:4(6Z,9Z,12Z,15Z)/20:4(8Z,11Z,14Z,17Z)) (PMID 22342675); TG(22:4(7Z,10Z,13Z,16Z)/18:4(6Z,9Z,12Z,15Z)/20:5(5Z,8Z,11Z,14Z,17Z)) (PMID 22342675); TG(22:4(7Z,10Z,13Z,16Z)/18:4(6Z,9Z,12Z,15Z)/22:5(7Z,10Z,13Z,16Z,19Z)) (PMID 22342675); TG(22:4(7Z,10Z,13Z,16Z)/18:4(6Z,9Z,12Z,15Z)/22:6(4Z,7Z,10Z,13Z,16Z,19Z)) (PMID 22342675); TG(22:4(7Z,10Z,13Z,16Z)/18:4(6Z,9Z,12Z,15Z)/O-18:0) (PMID 22342675); TG(22:4(7Z,10Z,13Z,16Z)/20:4(8Z,11Z,14Z,17Z)/22:4(7Z,10Z,13Z,16Z)) (PMID 22342675); TG(22:4(7Z,10Z,13Z,16Z)/20:4(8Z,11Z,14Z,17Z)/22:5(4Z,7Z,10Z,13Z,16Z)) (PMID 22342675); TG(22:4(7Z,10Z,13Z,16Z)/20:4(8Z,11Z,14Z,17Z)/18:3(9Z,12Z,15Z)) (PMID 22342675); TG(22:4(7Z,10Z,13Z,16Z)/20:4(8Z,11Z,14Z,17Z)/18:4(6Z,9Z,12Z,15Z)) (PMID 22342675); TG(22:4(7Z,10Z,13Z,16Z)/20:4(8Z,11Z,14Z,17Z)/20:4(8Z,11Z,14Z,17Z)) (PMID 22342675); TG(22:4(7Z,10Z,13Z,16Z)/20:4(8Z,11Z,14Z,17Z)/20:5(5Z,8Z,11Z,14Z,17Z)) (PMID 22342675); TG(22:4(7Z,10Z,13Z,16Z)/20:4(8Z,11Z,14Z,17Z)/22:5(7Z,10Z,13Z,16Z,19Z)) (PMID 22342675); TG(22:4(7Z,10Z,13Z,16Z)/20:4(8Z,11Z,14Z,17Z)/22:6(4Z,7Z,10Z,13Z,16Z,19Z)) (PMID 22342675)

Protein: Apolipoprotein B-100 (gene APOB, UniProt P04114, HMDBP02081, locus 2p24-p23); also called Apo B-100, Apo B-48, Apolipoprotein B-48 (part 32 of 36)